AGORA2 Lactobacillus rhamnosus LRHMDP3: CoA synthesis
Organism: Lactobacillus rhamnosus LRHMDP3
9 reactions and 9 genes.
Reactions are grouped by the subsystem they have in other AGORA2 strains.

1. 2 dehydropantoate formaldehyde lyase 3 methyl 2 oxobutanoate forming
   2-Dehydropantoate <=> 3-methyl-2-oxobutanoate + formaldehyde  (cytoplasm)
   Genes: LRHMDP3_RS00145

2. acyl-carrier protein synthase, EC 2.7.8.7
   apoprotein + CoA => acyl carrier protein + H+ + adenosine 3,5-bismonophosphate(4-)  (cytoplasm)
   Genes: LRHMDP3_RS04800 or LRHMDP3_RS03670 or WP_005716514.1

3. Pantothenate Kinase, EC 2.7.1.33
   ATP + (R)-Pantothenate => D-4-Phosphopantothenate + ADP + H+  (cytoplasm)
   Genes: 1203259.4.1928_7.peg

4. Phosphopantothenate-Cysteine Ligase, EC 6.3.2.-, 6.3.2.5
   D-4-Phosphopantothenate + ATP + L-cysteine => N-((R)-4-Phosphopantothenoyl)-L-cysteine + AMP + H+ + Diphosphate  (cytoplasm)
   Genes: LRHMDP3_RS12600

5. Phosphopantothenoylcysteine Decarboxylase, EC 4.1.1.36
   N-((R)-4-Phosphopantothenoyl)-L-cysteine + H+ => CO2 + Pantetheine 4-phosphate  (cytoplasm)
   Genes: 1203259.4.133.peg

6. Phosphopantetheine Adenylyltransferase (Ec 2.7.7.3)
   ATP + H+ + Pantetheine 4-phosphate => Dephospho-CoA + Diphosphate  (cytoplasm)
   Genes: 1203259.4.380_15.peg

7. Dephospho Coenzyme A Kinase, EC 2.7.1.24
   ATP + Dephospho-CoA => ADP + CoA + H+  (cytoplasm)
   Genes: 1203259.4.49_12.peg

8. ATP:Pantothenate 4-Phosphotransferase, EC 2.7.1.33
   ATP + pantetheine <=> ADP + H+ + Pantetheine 4-phosphate  (cytoplasm)
   Genes: 1203259.4.1928_7.peg

9. (R)-4-Phosphopantothenate:L-Cysteine Ligase Ec:6.3.2.5
   D-4-Phosphopantothenate + CTP + L-cysteine => N-((R)-4-Phosphopantothenoyl)-L-cysteine + CMP + H+ + Diphosphate  (cytoplasm)
   Genes: 1203259.4.133.peg

Genes: LRHMDP3_RS00145, LRHMDP3_RS04800, LRHMDP3_RS03670, WP_005716514.1, 1203259.4.49_12.peg, 1203259.4.1928_7.peg, 1203259.4.133.peg, LRHMDP3_RS12600, 1203259.4.380_15.peg